A KEGG organism pathway
Organism: Stutzerimonas stutzeri RCH2 (Prokaryotes > Bacteria > other Gammaproteobacteria > Stutzerimonas)
The steps and any description are KEGG's general ones. This genome's genes are matched to them by orthology.

[Interactions and regulation (reference wiring, genes placed by orthology)]
  Psest_3477 [qseC]/Psest_1601 [qseC] activates Psest_3476 [qseB]/Psest_1602 [qseB] by phosphorylation.
  Psest_3476 [qseB]/Psest_1602 [qseB] represses expression of Psest_2048 [fusR].
  Psest_3646 [crp] induces expression of Psest_4308 [zur].

[Genes]
  Psest_0683: RNA-binding protein Hfq [K03666]
  Psest_3650: anthranilate synthase component I [K01657; EC 4.1.3.27]
  Psest_3649: anthranilate synthase, component II [K01658; EC 4.1.3.27]
  Psest_1801: 3-deoxy-D-arabinoheptulosonate-7-phosphate synthase [K01626; EC 2.5.1.54]
  Psest_2331: 3-deoxy-D-arabinoheptulosonate-7-phosphate synthase [K01626; EC 2.5.1.54]
  Psest_3030: 3-deoxy-D-arabinoheptulosonate-7-phosphate synthase [K01626; EC 2.5.1.54]
  Psest_3477: signal transduction histidine kinase [K07645; EC 2.7.13.3]
  Psest_1601: signal transduction histidine kinase [K07645; EC 2.7.13.3]
  Psest_3476: response regulator with CheY-like receiver domain and winged-helix DNA-binding domain [K07666]
  Psest_1602: response regulator with CheY-like receiver domain and winged-helix DNA-binding domain [K07666]
  Psest_2048: response regulator containing a CheY-like receiver domain and an HTH DNA-binding domain [K20264]
  Psest_3657: spermidine/putrescine-binding periplasmic protein [K02055]
  Psest_3655: ABC-type spermidine/putrescine transport system, permease component II [K02053]
  Psest_3656: ABC-type spermidine/putrescine transport system, permease component I [K02054]
  Psest_3658: spermidine/putrescine ABC transporter ATP-binding subunit [K02052]
  Psest_1091: amino acid/amide ABC transporter substrate-binding protein, HAAT family [K01999]
  Psest_1312: ABC-type branched-chain amino acid transport system, periplasmic component [K01999]
  Psest_3852: amino acid/amide ABC transporter substrate-binding protein, HAAT family [K01999]
  Psest_2059: amino acid/amide ABC transporter substrate-binding protein, HAAT family [K01999]
  Psest_3108: amino acid/amide ABC transporter substrate-binding protein, HAAT family [K01999]
  Psest_1092: amino acid/amide ABC transporter membrane protein 1, HAAT family [K01997]
  Psest_1311: branched-chain amino acid ABC-type transport system, permease component [K01997]
  Psest_3855: amino acid/amide ABC transporter membrane protein 1, HAAT family [K01997]
  Psest_1093: amino acid/amide ABC transporter membrane protein 2, HAAT family [K01998]
  Psest_1310: ABC-type branched-chain amino acid transport system, permease component [K01998]
  Psest_3856: amino acid/amide ABC transporter membrane protein 2, HAAT family [K01998]
  Psest_1089: amino acid/amide ABC transporter ATP-binding protein 1, HAAT family [K01995]
  Psest_1309: ABC-type branched-chain amino acid transport systems, ATPase component [K01995]
  Psest_3853: amino acid/amide ABC transporter ATP-binding protein 1, HAAT family [K01995]
  Psest_1090: amino acid/amide ABC transporter ATP-binding protein 2, HAAT family [K01996]
  Psest_1308: ABC-type branched-chain amino acid transport systems, ATPase component [K01996]
  Psest_3854: amino acid/amide ABC transporter ATP-binding protein 2, HAAT family [K01996]
  Psest_2362: Zn-dependent hydrolase, glyoxylase [K13075; EC 3.1.1.81]
  Psest_1862: VCBS repeat-containing protein [K20276]
  Psest_1334: acyl-CoA synthetase (AMP-forming)/AMP-acid ligase II [K01897; EC 6.2.1.3]
  Psest_1335: acyl-CoA synthetase (AMP-forming)/AMP-acid ligase II [K01897; EC 6.2.1.3]
  Psest_4228: acyl-CoA synthetase (AMP-forming)/AMP-acid ligase II [K01897; EC 6.2.1.3]
  Psest_3472: AMP-forming long-chain acyl-CoA synthetase [K01897; EC 6.2.1.3]
  Psest_3646: cAMP-binding protein [K10914]
  Psest_4308: Fe2+/Zn2+ uptake regulation protein [K09823]
  Psest_3544: GTP cyclohydrolase II [K01497; EC 3.5.4.25]
  Psest_3552: diaminohydroxyphosphoribosylaminopyrimidine deaminase [K11752; EC 3.5.4.26, 1.1.1.193]
  Psest_3361: hypothetical protein [K09936]
  Psest_0311: efflux transporter, outer membrane factor lipoprotein, NodT family [K18139]
  Psest_4374: preprotein translocase subunit YidC [K03217]
  Psest_0065: subtilisin-like serine protease [K14645; EC 3.4.21.-]
  Psest_3620: preprotein translocase, SecE subunit [K03073]
  Psest_3586: protein translocase subunit secY/sec61 alpha [K03076]
  Psest_1243: protein translocase subunit yajC [K03210]
  Psest_1129: protein translocase subunit secA [K03070; EC 7.4.2.8]
  Psest_0258: signal recognition particle-docking protein FtsY [K03110]
  Psest_0165: protein translocase subunit secB [K03071]
  Psest_3134: signal recognition particle subunit FFH/SRP54 (srp54) [K03106; EC 3.6.5.4]

The pathway described above: Quorum sensing - Stutzerimonas stutzeri RCH2
KEGG pathway psh02024
Class: Cellular Processes > Cellular community - prokaryotes
